A KEGG organism pathway
Organism: Variovorax sp. 38R (Prokaryotes > Bacteria > Betaproteobacteria > Variovorax)
Projected from a reference pathway through KEGG orthologs, so not all of it need apply to this organism.
Only part of this genome's gene assignments is listed here.

## Reaction sequence 1
1. L-Glutamate => N-Acetyl-L-glutamate. Acetyl-CoA + L-Glutamate <=> CoA + N-Acetyl-L-glutamate (R00259, EC 2.3.1.1). Catalysed by glutamate N-acetyltransferase / amino-acid N-acetyltransferase: argJ (IG196_24200); amino-acid N-acetyltransferase: argA (IG196_15390).
2. N-Acetyl-L-glutamate => N-Acetyl-L-glutamate 5-phosphate. ATP + N-Acetyl-L-glutamate <=> ADP + N-Acetyl-L-glutamate 5-phosphate (R02649, EC 2.7.2.8). Catalysed by acetylglutamate kinase: argB (IG196_02305).
3. N-Acetyl-L-glutamate 5-phosphate => N-Acetyl-L-glutamate 5-semialdehyde. N-Acetyl-L-glutamate 5-semialdehyde + Orthophosphate + NADP+ <=> N-Acetyl-L-glutamate 5-phosphate + NADPH + H+ (R03443, EC 1.2.1.38). Catalysed by N-acetyl-gamma-glutamyl-phosphate reductase: argC (IG196_30150).
4. N-Acetyl-L-glutamate 5-semialdehyde => N-Acetylornithine. N-Acetylornithine + 2-Oxoglutarate <=> N-Acetyl-L-glutamate 5-semialdehyde + L-Glutamate (R02283, EC 2.6.1.11). Catalysed by acetylornithine/N-succinyldiaminopimelate aminotransferase: IG196_22395.
5. N-Acetylornithine => L-Ornithine. N-Acetylornithine + H2O <=> Acetate + L-Ornithine (R00669, EC 3.5.1.16). Catalysed by acetylornithine deacetylase: argE (IG196_00710). Alternatively: N-Acetylornithine + L-Glutamate <=> L-Ornithine + N-Acetyl-L-glutamate (R02282, EC 2.3.1.35). Catalysed by glutamate N-acetyltransferase / amino-acid N-acetyltransferase: argJ.

## Reaction sequence 2
1. Carbamoyl phosphate + L-Ornithine => L-Citrulline. Carbamoyl phosphate + L-Ornithine <=> Orthophosphate + L-Citrulline (R01398, EC 2.1.3.3). Catalysed by ornithine carbamoyltransferase: argF (IG196_22400).
2. L-Citrulline + L-Aspartate => N-(L-Arginino)succinate. ATP + L-Citrulline + L-Aspartate <=> AMP + Diphosphate + N-(L-Arginino)succinate (R01954, EC 6.3.4.5). Catalysed by argininosuccinate synthase: argG (IG196_21895).
3. N-(L-Arginino)succinate => L-Arginine + Fumarate. N-(L-Arginino)succinate <=> Fumarate + L-Arginine (R01086, EC 4.3.2.1). Catalysed by argininosuccinate lyase: argH (IG196_05960).

## Further reactions
* N-Acetyl-L-citrulline => L-Citrulline. N-Acetyl-L-citrulline + H2O <=> Acetate + L-Citrulline (R09107, EC 3.5.1.16). Catalysed by acetylornithine deacetylase: argE.
* L-Glutamine => Carbamoyl phosphate. 2 ATP + L-Glutamine + HCO3- + H2O <=> 2 ADP + Orthophosphate + L-Glutamate + Carbamoyl phosphate (R00575, EC 6.3.5.5). Catalysed by carbamoyl-phosphate synthase large subunit: carB (IG196_13780); carbamoyl-phosphate synthase small subunit: carA (IG196_13775).
* L-Glutamate <=> Ammonia. L-Glutamate + NADP+ + H2O <=> 2-Oxoglutarate + Ammonia + NADPH + H+ (R00248, EC 1.4.1.4). Catalysed by glutamate dehydrogenase (NADP+): gdhA (IG196_09290).
* L-Glutamine => Ammonia. L-Glutamine + H2O <=> L-Glutamate + Ammonia (R00256, EC 6.3.5.5). Catalysed by carbamoyl-phosphate synthase large subunit: carB; carbamoyl-phosphate synthase small subunit: carA.
* Urea => Ammonia + HCO3-. Urea + 2 H2O <=> HCO3- + 2 Ammonia (R13420, EC 3.5.1.5). Catalysed by urease subunit alpha: ureC (IG196_24250).
* 2-Oxoglutarate => L-Glutamate. L-Alanine + 2-Oxoglutarate <=> Pyruvate + L-Glutamate (R00258, EC 2.6.1.2). Catalysed by alanine-synthesizing transaminase: IG196_10230.

The pathway described above: Arginine biosynthesis - Variovorax sp. 38R
KEGG pathway vav00220
Class: Metabolism > Amino acid metabolism

## Modules complete in this genome
* Ornithine biosynthesis, glutamate => ornithine (M00028)
* Arginine biosynthesis, ornithine => arginine (M00844)
